# Metabolic pathways - Actinomycetospora sp. NBC_00405 (part 6 of 9)
KEGG pathway acty01100
Organism: Actinomycetospora sp. NBC_00405 (Prokaryotes > Bacteria > Actinomycetota > Actinomycetospora)
Genes are placed on KEGG's reference pathway by orthology. The organism may not use every step.

Further reactions
* Cobyrinate <=> Cob(II)yrinate a,c diamide. Cobyrinate + 2 L-Glutamine + 2 ATP + 2 H2O <=> Cob(II)yrinate a,c diamide + 2 L-Glutamate + 2 ADP + 2 Orthophosphate (R05815, EC 6.3.5.11). Catalysed by cobyrinic acid a,c-diamide synthase: OG774_10445.
* Dolichyl phosphate D-mannose + [Protein]-L-serine <=> (Man)1 (Ser/Thr)1. Dolichyl phosphate D-mannose + [Protein]-L-serine <=> Dolichyl phosphate + G13027 (R07620, EC 2.4.1.109). Catalysed by dolichyl-phosphate-mannose-protein mannosyltransferase: OG774_13075.
* 5-Oxopentanoate <=> Glutarate. 5-Oxopentanoate + NAD+ + H2O <=> Glutarate + NADH + H+ (R02401, EC 1.2.1.20). Catalysed by succinate-semialdehyde dehydrogenase / glutarate-semialdehyde dehydrogenase: OG774_03355, OG774_05350.
* (S)-2-Hydroxyglutarate <=> 2-Oxoglutarate. (S)-2-Hydroxyglutarate + Quinone <=> 2-Oxoglutarate + Hydroquinone (R12217, EC 1.1.5.13). Catalysed by (S)-2-hydroxyglutarate dehydrogenase: lhgO (OG774_00670).
* Glutaryl-CoA <=> Crotonoyl-CoA. Glutaryl-CoA + Electron-transferring flavoprotein <=> Crotonoyl-CoA + Reduced electron-transferring flavoprotein + CO2 (R02488, EC 1.3.8.6). Catalysed by glutaryl-CoA dehydrogenase: OG774_01615, OG774_16410, OG774_20905.
* D-Glycerate <=> 2-Phospho-D-glycerate. D-Glycerate + ATP <=> 2-Phospho-D-glycerate + ADP (R08572, EC 2.7.1.165). Catalysed by glycerate 2-kinase: OG774_02950.
* D-Ribulose 1,5-bisphosphate <=> 2-Phosphoglycolate + 3-Phospho-D-glycerate. D-Ribulose 1,5-bisphosphate + Oxygen <=> 3-Phospho-D-glycerate + 2-Phosphoglycolate (R03140, EC 4.1.1.39). Catalysed by ribulose-bisphosphate carboxylase large chain: OG774_15410; ribulose-bisphosphate carboxylase small chain: OG774_15415.
* 2-Phosphoglycolate <=> Glycolate. 2-Phosphoglycolate + H2O <=> Glycolate + Orthophosphate (R01334, EC 3.1.3.18). Catalysed by phosphoglycolate phosphatase: OG774_17060.
* Glycolate + Oxygen <=> Glyoxylate + Hydrogen peroxide (R00475, EC 1.1.3.15). Catalysed by glycolate dehydrogenase FAD-linked subunit: OG774_01155, OG774_10965, OG774_12390; glycolate dehydrogenase FAD-binding subunit: OG774_10970; glycolate dehydrogenase iron-sulfur subunit: OG774_10975.
* Malonyl-[acp] methyl ester <=> 3-Ketoglutaryl-[acp] methyl ester. Malonyl-[acp] methyl ester + Malonyl-[acyl-carrier protein] <=> 3-Ketoglutaryl-[acp] methyl ester + CO2 + Acyl-carrier protein (R10115, EC 2.3.1.179). Catalysed by 3-oxoacyl-[acyl-carrier-protein] synthase II: OG774_01645.
* 3-Ketoglutaryl-[acp] methyl ester <=> 3-Hydroxyglutaryl-[acp] methyl ester. 3-Ketoglutaryl-[acp] methyl ester + NADPH + H+ <=> 3-Hydroxyglutaryl-[acp] methyl ester + NADP+ (R10116, EC 1.1.1.100). Catalysed by 3-oxoacyl-[acyl-carrier protein] reductase: OG774_01890, OG774_02370, OG774_05420, OG774_07240, OG774_14865, OG774_16500, OG774_26330.
* Glutaryl-[acp] methyl ester <=> 3-Ketopimeloyl-[acp] methyl ester. Glutaryl-[acp] methyl ester + Malonyl-[acyl-carrier protein] <=> 3-Ketopimeloyl-[acp] methyl ester + CO2 + Acyl-carrier protein (R10119, EC 2.3.1.179). Catalysed by 3-oxoacyl-[acyl-carrier-protein] synthase II: OG774_01645.
* 3-Ketopimeloyl-[acp] methyl ester <=> 3-Hydroxypimeloyl-[acp] methyl ester. 3-Ketopimeloyl-[acp] methyl ester + NADPH + H+ <=> 3-Hydroxypimeloyl-[acp] methyl ester + NADP+ (R10120, EC 1.1.1.100). Catalysed by 3-oxoacyl-[acyl-carrier protein] reductase: OG774_01890, OG774_02370, OG774_05420, OG774_07240, OG774_14865, OG774_16500, OG774_26330.
* D-Ribulose 1-phosphate <=> Glycerone phosphate. D-Ribulose 1-phosphate <=> Glycerone phosphate + Glycolaldehyde (R12696, EC 4.1.2.17). Catalysed by L-fuculose-phosphate aldolase: OG774_13655.
* 2-Methoxy-6-all-trans-polyprenyl-1,4-benzoquinol <=> 5-Methoxy-2-methyl-3-(all-trans-polyprenyl)benzene-1,4-diol. S-Adenosyl-L-methionine + 2-Methoxy-6-all-trans-polyprenyl-1,4-benzoquinol <=> S-Adenosyl-L-homocysteine + 5-Methoxy-2-methyl-3-(all-trans-polyprenyl)benzene-1,4-diol (R09737, EC 2.1.1.201). Catalysed by demethylmenaquinone methyltransferase / 2-methoxy-6-polyprenyl-1,4-benzoquinol methylase: OG774_24090.
* UDP-glucose <=> UDP-glucuronate. UDP-glucose + H2O + 2 NAD+ <=> UDP-glucuronate + 2 NADH + 2 H+ (R00286, EC 1.1.1.22). Catalysed by UDPglucose 6-dehydrogenase: OG774_25675.
* Xylitol <=> D-Xylulose. Xylitol + NAD+ <=> D-Xylulose + NADH + H+ (R01896, EC 1.1.1.14). Catalysed by L-iditol 2-dehydrogenase: OG774_01170.
* D-Xylulose <=> D-Xylulose 5-phosphate. ATP + D-Xylulose <=> ADP + D-Xylulose 5-phosphate (R01639, EC 2.7.1.17). Catalysed by xylulokinase: xylB (OG774_17495), OG774_21425.
* (2S,3R)-3-Hydroxybutane-1,2,3-tricarboxylate <=> Succinate. (2S,3R)-3-Hydroxybutane-1,2,3-tricarboxylate <=> Pyruvate + Succinate (R00409, EC 4.1.3.30). Catalysed by isocitrate/methylisocitrate lyase: aceA.
* Oxaloacetate <=> L-Aspartate. L-Aspartate + 2-Oxoglutarate <=> Oxaloacetate + L-Glutamate (R00355, EC 2.6.1.1). Catalysed by aspartate aminotransferase: OG774_24480.
* Pyruvate <=> L-Alanine. L-Alanine + 2-Oxoglutarate <=> Pyruvate + L-Glutamate (R00258, EC 2.6.1.2). Catalysed by alanine-synthesizing transaminase: OG774_14520.
* Tetracenomycin A2 <=> Tetracenomycin C. Tetracenomycin A2 + 2 Oxygen + H2O + 2 NADPH + 2 H+ <=> Tetracenomycin C + 2 NADP+ + 2 H2O (R06704, EC 1.14.13.200). Catalysed by tetracenomycin A2 monooxygenase-dioxygenase: OG774_06650.
* Tetracenomycin B2 <=> 8-Demethyltetracenomycin C. Tetracenomycin B2 + 2 Oxygen + H2O + 2 NADPH + 2 H+ <=> 8-Demethyltetracenomycin C + 2 NADP+ + 2 H2O (R10954, EC 1.14.13.200). Catalysed by tetracenomycin A2 monooxygenase-dioxygenase: OG774_06650.
* 5,10-Methylenetetrahydromethanopterin <=> 5-Methyl-5,6,7,8-tetrahydromethanopterin. 5,10-Methylenetetrahydromethanopterin + Reduced coenzyme F420 <=> 5-Methyl-5,6,7,8-tetrahydromethanopterin + Coenzyme F420 (R04464, EC 1.5.98.2). Catalysed by 5,10-methylenetetrahydromethanopterin reductase: OG774_02155.
* (6Z,9Z,12Z,15Z,18Z,21Z)-Tetracosahexaenoyl-CoA => (2E,6Z,9Z,12Z,15Z,18Z,21Z)-Tetracosaheptaenoyl-CoA. (6Z,9Z,12Z,15Z,18Z,21Z)-Tetracosahexaenoyl-CoA + Oxygen <=> (2E,6Z,9Z,12Z,15Z,18Z,21Z)-Tetracosaheptaenoyl-CoA + Hydrogen peroxide (R07934, EC 1.3.3.6). Catalysed by acyl-CoA oxidase: OG774_16485.
* (6Z,9Z,12Z,15Z,18Z)-Tetracosapentaenoyl-CoA => (2E,6Z,9Z,12Z,15Z,18Z)-Tetracosahexaenoyl-CoA. (6Z,9Z,12Z,15Z,18Z)-Tetracosapentaenoyl-CoA + Oxygen <=> (2E,6Z,9Z,12Z,15Z,18Z)-Tetracosahexaenoyl-CoA + Hydrogen peroxide (R07950, EC 1.3.3.6). Catalysed by acyl-CoA oxidase: OG774_16485.
* Indoleglycerol phosphate <=> Indole. Indoleglycerol phosphate <=> Indole + D-Glyceraldehyde 3-phosphate (R02340, EC 4.2.1.20). Catalysed by tryptophan synthase alpha chain: trpA; tryptophan synthase beta chain: trpB; tryptophan synthase beta chain: OG774_05725.
* Acetate <=> Acetyl phosphate. ATP + Acetate <=> ADP + Acetyl phosphate (R00315, EC 2.7.2.1). Catalysed by acetate kinase: OG774_13455.
* Acetate <=> Acetyl-CoA. ATP + Acetate + CoA <=> AMP + Diphosphate + Acetyl-CoA (R00235, EC 6.2.1.1). Catalysed by acetyl-CoA synthetase: OG774_00990, acs (OG774_08450), acs (OG774_09660), OG774_27850, OG774_28790.
* L-Gulonate <=> L-Gulono-1,4-lactone. L-Gulono-1,4-lactone + H2O <=> L-Gulonate (R02933, EC 3.1.1.17). Catalysed by gluconolactonase: OG774_01025.
* 2-Amino-3-carboxymuconate semialdehyde <=> 2-Aminomuconate semialdehyde. 2-Amino-3-carboxymuconate semialdehyde <=> 2-Aminomuconate semialdehyde + CO2 (R04323, EC 4.1.1.45). Catalysed by aminocarboxymuconate-semialdehyde decarboxylase: OG774_29100.
* 5,10-Methylenetetrahydrofolate <=> 5-Methyltetrahydrofolate. 5-Methyltetrahydrofolate + NAD+ <=> 5,10-Methylenetetrahydrofolate + NADH + H+ (R07168, EC 1.5.1.54). Catalysed by methylenetetrahydrofolate reductase (NADH): OG774_03135, OG774_10625, OG774_28230; methionine synthase / methylenetetrahydrofolate reductase (NADH): OG774_07210, OG774_16990.
* 2-Oxo-3-hydroxy-4-phosphobutanoate <=> O-Phospho-4-hydroxy-L-threonine. O-Phospho-4-hydroxy-L-threonine + 2-Oxoglutarate <=> 2-Oxo-3-hydroxy-4-phosphobutanoate + L-Glutamate (R05085, EC 2.6.1.52). Catalysed by phosphoserine aminotransferase: serC.
* Pyridoxine phosphate <=> Pyridoxal phosphate. Pyridoxine phosphate + Oxygen <=> Hydrogen peroxide + Pyridoxal phosphate (R00278, EC 1.4.3.5). Catalysed by pyridoxamine 5'-phosphate oxidase: pdxH (OG774_14945).
* L-4-Hydroxyphenylglycine + L-Arginine + L-Serine <=> Nocardicin G. 5 ATP + 3 L-4-Hydroxyphenylglycine + L-Arginine + L-Serine + H2O <=> 5 AMP + 5 Diphosphate + Nocardicin G + L-4-Hydroxyphenylglycyl-L-arginine (R10880). Catalysed by MbtH protein: OG774_12270.
* Erythromycin D <=> Erythromycin C. Erythromycin D + NADPH + H+ + Oxygen <=> Erythromycin C + NADP+ + H2O (R05522, EC 1.14.13.154). Catalysed by erythromycin 12 hydroxylase: OG774_01145.
* Nicotine <=> (S)-6-Hydroxynicotine. Nicotine + Acceptor + H2O <=> (S)-6-Hydroxynicotine + Reduced acceptor (R02860, EC 1.5.99.4). Catalysed by nicotine dehydrogenase subunit A: OG774_07250.
* (R)-Nicotine <=> (R)-6-Hydroxynicotine. (R)-Nicotine + Acceptor + H2O <=> (R)-6-Hydroxynicotine + Reduced acceptor (R07946, EC 1.5.99.4). Catalysed by nicotine dehydrogenase subunit A: OG774_07250.
* 6-Hydroxypseudooxynicotine <=> 2,6-Dihydroxypseudooxynicotine. 6-Hydroxypseudooxynicotine + Acceptor + H2O <=> 2,6-Dihydroxypseudooxynicotine + Reduced acceptor (R07514, EC 1.5.99.14). Catalysed by 6-hydroxypseudooxynicotine dehydrogenase subunit alpha: OG774_11410, OG774_13220.
* Thiamin monophosphate <=> Thiamine. Thiamin monophosphate + H2O <=> Thiamine + Orthophosphate (R02135, EC 3.1.3.100). Catalysed by ribosome biogenesis GTPase / thiamine phosphate phosphatase: rsgA (OG774_12615), rsgA (OG774_27205).
* 2-trans,6-trans-Farnesal <=> Farnesoic acid. 2-trans,6-trans-Farnesal + NAD+ + H2O <=> Farnesoic acid + NADH + H+ (R08146, EC 1.2.1.3). Catalysed by aldehyde dehydrogenase (NAD+): OG774_00100, OG774_13815.
* 3-Ureidopropionate <=> beta-Alanine. 3-Ureidopropionate + H2O <=> beta-Alanine + CO2 + Ammonia (R00905, EC 3.5.1.6). Catalysed by beta-ureidopropionase / N-carbamoyl-L-amino-acid hydrolase: OG774_02135.
* (R)-3-Ureidoisobutyrate <=> (R)-3-Amino-2-methylpropanoate. (R)-3-Ureidoisobutyrate + H2O <=> (R)-3-Amino-2-methylpropanoate + CO2 + Ammonia (R04666, EC 3.5.1.6). Catalysed by beta-ureidopropionase / N-carbamoyl-L-amino-acid hydrolase: OG774_02135.
* (S)-Allantoin <=> Allantoate. (S)-Allantoin + H2O <=> Allantoate (R02425, EC 3.5.2.5). Catalysed by allantoinase: OG774_18245.
* L-Threonine <=> 2-Oxobutanoate. L-Threonine <=> 2-Oxobutanoate + Ammonia (R00996, EC 4.3.1.19). Catalysed by threonine dehydratase: ilvA, OG774_26740.
* Ammonia <=> L-Glutamine. ATP + L-Glutamate + Ammonia <=> ADP + Orthophosphate + L-Glutamine (R00253, EC 6.3.1.2). Catalysed by glutamine synthetase: glnA (OG774_02815), glnA (OG774_02845), OG774_09560, glnT (OG774_13730).
* Very-long-chain acyl-CoA <=> Very-long-chain alpha-carboxyacyl-CoA. ATP + Very-long-chain acyl-CoA + HCO3- <=> ADP + Orthophosphate + Very-long-chain alpha-carboxyacyl-CoA (R13256, EC 6.4.1.-). Catalysed by acetyl-CoA/propionyl-CoA/long-chain acyl-CoA carboxylase, biotin carboxylase, biotin carboxyl carrier protein: OG774_12985, OG774_14140; propionyl-CoA/long-chain acyl-CoA carboxylase carboxyl transferase subunit: OG774_12950.
* (2R)-3-Sulfolactate <=> 3-Sulfopyruvate. (2R)-3-Sulfolactate + NAD+ <=> 3-Sulfopyruvate + NADH + H+ (R07136, EC 1.1.1.37). Catalysed by malate dehydrogenase: OG774_03300.
* D-Fructuronate <=> D-Mannonate. D-Mannonate + NAD+ <=> D-Fructuronate + NADH + H+ (R02454, EC 1.1.1.57). Catalysed by fructuronate reductase: OG774_25825.
* Homogentisate <=> 4-Maleylacetoacetate. Homogentisate + Oxygen <=> 4-Maleylacetoacetate (R02519, EC 1.13.11.5). Catalysed by homogentisate 1,2-dioxygenase: OG774_13470.
* 4-Fumarylacetoacetate <=> Acetoacetate + Fumarate. Acetoacetate + Fumarate <=> 4-Fumarylacetoacetate + H2O (R01364, EC 3.7.1.2). Catalysed by fumarylacetoacetase: fahA (OG774_13475).
* Propanoyl-CoA <=> Propenoyl-CoA. Propanoyl-CoA + Oxygen <=> Propenoyl-CoA + Hydrogen peroxide (R12356, EC 1.3.3.6). Catalysed by acyl-CoA oxidase: OG774_16485.
* 3-Oxopropanoate <=> Acetyl-CoA. 3-Oxopropanoate + CoA + NAD+ <=> Acetyl-CoA + CO2 + NADH + H+ (R00705, EC 1.2.1.18, 1.2.1.27). Catalysed by malonate-semialdehyde dehydrogenase (acetylating) / methylmalonate-semialdehyde dehydrogenase: OG774_06800, OG774_28080.
* 3-Oxopropanoate <=> Acetyl-CoA. 3-Oxopropanoate + CoA + NADP+ <=> Acetyl-CoA + CO2 + NADPH + H+ (R00706, EC 1.2.1.18). Catalysed by malonate-semialdehyde dehydrogenase (acetylating) / methylmalonate-semialdehyde dehydrogenase: OG774_06800, OG774_28080.
* 2,3-Dihydroxy-p-cumate <=> 2-Hydroxy-3-carboxy-6-oxo-7-methylocta-2,4-dienoate. 2,3-Dihydroxy-p-cumate + Oxygen <=> 2-Hydroxy-3-carboxy-6-oxo-7-methylocta-2,4-dienoate (R05248, EC 1.13.11.-). Catalysed by 2,3-dihydroxy-p-cumate/2,3-dihydroxybenzoate 3,4-dioxygenase: OG774_14475.
* 2-Hydroxy-3-carboxy-6-oxo-7-methylocta-2,4-dienoate <=> 2-Hydroxy-6-oxo-7-methylocta-2,4-dienoate. 2-Hydroxy-3-carboxy-6-oxo-7-methylocta-2,4-dienoate <=> 2-Hydroxy-6-oxo-7-methylocta-2,4-dienoate + CO2 (R05377, EC 4.1.1.-). Catalysed by HCOMODA/2-hydroxy-3-carboxy-muconic semialdehyde decarboxylase: OG774_14490.
* Acetoacetate <=> (R)-3-Hydroxybutanoate. (R)-3-Hydroxybutanoate + NAD+ <=> Acetoacetate + NADH + H+ (R01361, EC 1.1.1.30). Catalysed by 3-hydroxybutyrate dehydrogenase: OG774_04640.
* Uracil <=> (Z)-3-Ureidoacrylate peracid. Uracil + Reduced FMN + Oxygen <=> (Z)-3-Ureidoacrylate peracid + FMN (R09936, EC 1.14.99.46). Catalysed by pyrimidine oxygenase: rutA (OG774_11880).
* 3-Aminopropanal <=> beta-Alanine. 3-Aminopropanal + NAD+ + H2O <=> beta-Alanine + NADH + H+ (R00904, EC 1.2.1.3). Catalysed by aldehyde dehydrogenase (NAD+): OG774_00100, OG774_13815.
* 8-Amino-7-(carboxyamino)nonanoate <=> Dethiobiotin. 8-Amino-7-(carboxyamino)nonanoate + ATP <=> Dethiobiotin + ADP + Orthophosphate (R12934, EC 6.3.3.3). Catalysed by dethiobiotin synthetase: bioD.
* D-Glucose 1-phosphate <=> CDP-glucose. CTP + D-Glucose 1-phosphate <=> Diphosphate + CDP-glucose (R00956, EC 2.7.7.33). Catalysed by glucose-1-phosphate cytidylyltransferase: OG774_25480.
* 1D-myo-Inositol 3-phosphate <=> myo-Inositol. 1D-myo-Inositol 3-phosphate + H2O <=> myo-Inositol + Orthophosphate (R01187, EC 3.1.3.25). Catalysed by myo-inositol-1(or 4)-monophosphatase: OG774_09535, OG774_21230.
* Glycerone <=> Glycerone phosphate. ATP + Glycerone <=> ADP + Glycerone phosphate (R01011, EC 2.7.1.29). Catalysed by triose/dihydroxyacetone kinase / FAD-AMP lyase (cyclizing): OG774_02710.
* N4-Acetylaminobutanal <=> 4-Acetamidobutanoate. N4-Acetylaminobutanal + NAD+ + H2O <=> 4-Acetamidobutanoate + NADH + H+ (R05050, EC 1.2.1.3). Catalysed by aldehyde dehydrogenase (NAD+): OG774_00100, OG774_13815.
* sn-Glycerol 3-phosphate <=> 1-Acyl-sn-glycerol 3-phosphate. sn-Glycerol 3-phosphate + Acyl-CoA <=> 1-Acyl-sn-glycerol 3-phosphate + CoA (R00851, EC 2.3.1.15). Catalysed by glycerol-3-phosphate O-acyltransferase: OG774_18670, OG774_24415.
* 1-Acyl-sn-glycerol 3-phosphate <=> Phosphatidate. Phosphatidate + CoA <=> 1-Acyl-sn-glycerol 3-phosphate + Acyl-CoA (R02241, EC 2.3.1.51). Catalysed by 1-acyl-sn-glycerol-3-phosphate acyltransferase: OG774_03085.
* 1,2-Diacyl-sn-glycerol <=> Triacylglycerol. Triacylglycerol + CoA <=> 1,2-Diacyl-sn-glycerol + Acyl-CoA (R02251, EC 2.3.1.20). Catalysed by wax synthase / diacylglycerol O-acyltransferase: OG774_08130, OG774_12645, OG774_17185, OG774_24425, OG774_29735.
* 2,5-Dioxopentanoate <=> 2-Oxoglutarate. 2,5-Dioxopentanoate + NADP+ + H2O <=> 2-Oxoglutarate + NADPH + H+ (R00264, EC 1.2.1.3). Catalysed by aldehyde dehydrogenase (NAD+): OG774_00100, OG774_13815.
* (S)-1-Pyrroline-5-carboxylate <=> L-Proline. L-Proline + NAD+ <=> (S)-1-Pyrroline-5-carboxylate + NADH + H+ (R01248, EC 1.5.1.2). Catalysed by pyrroline-5-carboxylate reductase: proC.
* delta-Carotene <=> alpha-Carotene (R06962, EC 5.5.1.19). Catalysed by lycopene beta-cyclase: OG774_05580.
* 3-(Methylthio)acryloyl-CoA <=> Methanethiol + Acetaldehyde. 3-(Methylthio)acryloyl-CoA + 2 H2O <=> Acetaldehyde + Methanethiol + CoA + CO2 (R10936, EC 4.2.1.155). Catalysed by (methylthio)acryloyl-CoA hydratase: OG774_06220.
* 4,5-Dihydroxyphthalate <=> 3,4-Dihydroxybenzoate. 4,5-Dihydroxyphthalate <=> 3,4-Dihydroxybenzoate + CO2 (R01635, EC 4.1.1.55). Catalysed by 4,5-dihydroxyphthalate decarboxylase: OG774_28160.
* 3,4-Dihydroxyphthalate <=> 3,4-Dihydroxybenzoate. 3,4-Dihydroxyphthalate <=> 3,4-Dihydroxybenzoate + CO2 (R01634, EC 4.1.1.69). Catalysed by 3,4-dihydroxyphthalate decarboxylase: OG774_28200.
* L-Arogenate <=> L-Phenylalanine. L-Arogenate <=> L-Phenylalanine + H2O + CO2 (R00691, EC 4.2.1.51). Catalysed by prephenate dehydratase: pheA.
* O-Acetyl-L-serine + Hydrogen sulfide <=> L-Cysteine. O-Acetyl-L-serine + Hydrogen sulfide <=> L-Cysteine + Acetate (R00897, EC 2.5.1.47). Catalysed by cysteine synthase: OG774_29085.
* L-Ornithine <=> Putrescine. L-Ornithine <=> Putrescine + CO2 (R00670, EC 4.1.1.17). Catalysed by ornithine decarboxylase: OG774_27875.
* Starch <=> D-Glucose 1-phosphate. Starch + Orthophosphate <=> Amylose + D-Glucose 1-phosphate (R02111, EC 2.4.1.1). Catalysed by glycogen phosphorylase: glgP (OG774_11600); 4-alpha-glucanotransferase: OG774_29640.
* D-Arginine <=> 5-Guanidino-2-oxopentanoate. D-Arginine + Acceptor + H2O <=> 5-Guanidino-2-oxopentanoate + Ammonia + Reduced acceptor (R11018, EC 1.4.99.6). Catalysed by D-arginine dehydrogenase: OG774_03445.
* GDP-4-dehydro-6-deoxy-D-mannose <=> GDP-L-fucose. GDP-L-fucose + NADP+ <=> GDP-4-dehydro-6-deoxy-D-mannose + NADPH + H+ (R05692, EC 1.1.1.271). Catalysed by GDP-L-fucose synthase: OG774_25950.
* UDP-alpha-D-galactose <=> UDP-alpha-D-galactofuranose (R00505, EC 5.4.99.9). Catalysed by UDP-galactopyranose mutase: glf (OG774_19355).
* Hexadecanoic acid <=> Palmitoyl-CoA. ATP + Hexadecanoic acid + CoA <=> AMP + Palmitoyl-CoA + Diphosphate (R01280, EC 6.2.1.3). Catalysed by long-chain-fatty-acid---CoA ligase: OG774_01250, OG774_03045, OG774_07230, OG774_18015, OG774_19815.
* Ubiquinone + NADH + H+ => Ubiquinol + NAD+. Ubiquinone + NADH + H+ + 4 H+ <=> Ubiquinol + NAD+ + 4 H+ (R11945, EC 7.1.1.2). Catalysed by NADH-quinone oxidoreductase subunit A: OG774_24100; NADH-quinone oxidoreductase subunit B: OG774_24105; NADH-quinone oxidoreductase subunit C: OG774_24110; NADH-quinone oxidoreductase subunit D: OG774_24115; NADH-quinone oxidoreductase subunit E: nuoE (OG774_24120); NADH-quinone oxidoreductase subunit F: OG774_02465, nuoF (OG774_24125); NADH-quinone oxidoreductase subunit G: OG774_24130; NADH-quinone oxidoreductase subunit H: nuoH (OG774_24135); NADH-quinone oxidoreductase subunit I: nuoI (OG774_24140); NADH-quinone oxidoreductase subunit J: OG774_24145; NADH-quinone oxidoreductase subunit K: nuoK (OG774_24150); NADH-quinone oxidoreductase subunit L: nuoL (OG774_24155); NADH-quinone oxidoreductase subunit M: OG774_24160; NADH-quinone oxidoreductase subunit N: nuoN (OG774_24165).
* D-Ribose 5-phosphate <=> 5-Phospho-alpha-D-ribose 1-diphosphate. ATP + D-Ribose 5-phosphate <=> AMP + 5-Phospho-alpha-D-ribose 1-diphosphate (R01049, EC 2.7.6.1). Catalysed by ribose-phosphate pyrophosphokinase: OG774_25410.
* D-Ribose 5-phosphate + D-Glyceraldehyde 3-phosphate + L-Glutamine <=> Pyridoxal phosphate. D-Ribose 5-phosphate + D-Glyceraldehyde 3-phosphate + L-Glutamine <=> Pyridoxal phosphate + L-Glutamate + 3 H2O + Orthophosphate (R10089, EC 4.3.3.6). Catalysed by pyridoxal 5'-phosphate synthase pdxS subunit: pdxS (OG774_08650); pyridoxal 5'-phosphate synthase pdxT subunit: pdxT (OG774_08635).
* 2-Oxoadipate <=> Glutaryl-CoA. 2-Oxoadipate + CoA + NAD+ <=> Glutaryl-CoA + CO2 + NADH + H+ (R01933, EC 1.2.1.-). Catalysed by dihydrolipoyl dehydrogenase: lpdA.
* 3-Dehydroshikimate <=> 3,4-Dihydroxybenzoate. 3-Dehydroshikimate <=> 3,4-Dihydroxybenzoate + H2O (R01627, EC 4.2.1.118). Catalysed by 3-dehydroshikimate dehydratase: OG774_28605.
* Malonyl-[acyl-carrier protein] + Hexadecanoyl-[acp] <=> 3-Oxostearoyl-[acp]. Hexadecanoyl-[acp] + Malonyl-[acyl-carrier protein] <=> 3-Oxostearoyl-[acp] + Acyl-carrier protein + CO2 (R07762, EC 2.3.1.179). Catalysed by 3-oxoacyl-[acyl-carrier-protein] synthase II: OG774_01645.
* 3-Oxostearoyl-[acp] <=> (3R)-3-Hydroxyoctadecanoyl-[acyl-carrier protein]. 3-Oxostearoyl-[acp] + NADPH + H+ <=> (3R)-3-Hydroxyoctadecanoyl-[acyl-carrier protein] + NADP+ (R07763, EC 1.1.1.100). Catalysed by 3-oxoacyl-[acyl-carrier protein] reductase: OG774_01890, OG774_02370, OG774_05420, OG774_07240, OG774_14865, OG774_16500, OG774_26330.
* Hexadecanoyl-[acp] <=> Hexadecenoyl-[acyl-carrier protein]. Hexadecanoyl-[acp] + 2 Reduced ferredoxin + Oxygen + 2 H+ <=> Hexadecenoyl-[acyl-carrier protein] + 2 Oxidized ferredoxin + 2 H2O (R08161, EC 1.14.19.2). Catalysed by acyl-[acyl-carrier protein] desaturase: OG774_23025.
* Acetyl-CoA <=> Malonyl-CoA. Malonyl-CoA + Pyruvate <=> Acetyl-CoA + Oxaloacetate (R00353, EC 2.1.3.1). Catalysed by methylmalonyl-CoA carboxyltransferase 12S subunit: OG774_14135.
* Acetoacetyl-CoA <=> Acetoacetate. Succinyl-CoA + Acetoacetate <=> Succinate + Acetoacetyl-CoA (R00410, EC 2.8.3.5). Catalysed by 3-oxoacid CoA-transferase subunit A: OG774_17415; 3-oxoacid CoA-transferase subunit B: OG774_17420.
* Acetoacetyl-CoA <=> Acetoacetate. ATP + Acetoacetate + CoA <=> AMP + Diphosphate + Acetoacetyl-CoA (R01357, EC 6.2.1.16). Catalysed by acetoacetyl-CoA synthetase: OG774_06225, OG774_07440, OG774_17430.
* Acetoacetyl-CoA <=> (S)-3-Hydroxybutanoyl-CoA. (S)-3-Hydroxybutanoyl-CoA + NADP+ <=> Acetoacetyl-CoA + NADPH + H+ (R01976, EC 1.1.1.157). Catalysed by 3-hydroxybutyryl-CoA dehydrogenase: OG774_08165, OG774_11705.
* (S)-3-Hydroxybutanoyl-CoA <=> (R)-3-Hydroxybutanoyl-CoA (R03276, EC 5.1.2.3). Catalysed by 3-hydroxyacyl-CoA dehydrogenase / enoyl-CoA hydratase / 3-hydroxybutyryl-CoA epimerase: OG774_24305.
* (R)-3-Hydroxybutanoyl-CoA <=> Poly-beta-hydroxybutyrate. n (R)-3-Hydroxybutanoyl-CoA <=> Poly-beta-hydroxybutyrate + n CoA (R04254, EC 2.3.1.304). Catalysed by poly[(R)-3-hydroxyalkanoate] polymerase subunit PhaC: OG774_02775, OG774_19840, OG774_24295.
* Butanoyl-CoA <=> Crotonoyl-CoA. Butanoyl-CoA + NADP+ <=> Crotonoyl-CoA + NADPH + H+ (R09738, EC 1.3.1.86). Catalysed by crotonyl-CoA reductase: ccrA (OG774_11685).
* Methylmalonate <=> (R)-Methylmalonyl-CoA. Methylmalonate + CoA + ATP <=> (R)-Methylmalonyl-CoA + AMP + Diphosphate (R03383, EC 6.2.1.-). Catalysed by malonyl-CoA/methylmalonyl-CoA synthetase: OG774_07260.
* Propanoyl-CoA <=> 2-Methylacetoacetyl-CoA. Propanoyl-CoA + Acetyl-CoA <=> CoA + 2-Methylacetoacetyl-CoA (R00927, EC 2.3.1.16). Catalysed by acetyl-CoA acyltransferase: OG774_14245.
* 2-Chloro-3-oxoadipate <=> 2,5-Dichloro-4-oxohex-2-enedioate. 2,5-Dichloro-4-oxohex-2-enedioate + 2 NADH + 2 H+ <=> 2-Chloro-3-oxoadipate + Hydrochloric acid + 2 NAD+ (R06848, EC 1.3.1.32). Catalysed by maleylacetate reductase: OG774_24990.
* 2,5-Dichloro-4-oxohex-2-enedioate <=> 2,5-Dichloro-carboxymethylenebut-2-en-4-olide. 2,5-Dichloro-carboxymethylenebut-2-en-4-olide + H2O <=> 2,5-Dichloro-4-oxohex-2-enedioate (R06835, EC 3.1.1.45). Catalysed by carboxymethylenebutenolidase: OG774_00050, OG774_09080, OG774_09730, OG774_16870, OG774_19130, OG774_27365.
* L-Glutamate <=> L-Glutamine. L-Glutamine + H2O <=> L-Glutamate + Ammonia (R00256, EC 3.5.1.2, 6.3.5.5). Catalysed by glutaminase: glsA (OG774_23210), glsA (OG774_23215); carbamoyl-phosphate synthase large subunit: carB; carbamoyl-phosphate synthase small subunit: carA; phosphoribosylformylglycinamidine synthase subunit PurQ / glutaminase: purQ.
* L-Glutamate <=> D-Glutamate (R00260, EC 5.1.1.3). Catalysed by glutamate racemase: OG774_14845.
* 2-Oxoglutarate <=> L-Glutamate. 2 L-Glutamate + NADP+ <=> L-Glutamine + 2-Oxoglutarate + NADPH + H+ (R00114, EC 1.4.1.13). Catalysed by glutamate synthase (NADPH) large chain: gltB; glutamate synthase (NADPH) small chain: OG774_06275, OG774_09135.
* L-Glutamate <=> (S)-1-Pyrroline-5-carboxylate. (S)-1-Pyrroline-5-carboxylate + NAD+ + 2 H2O <=> L-Glutamate + NADH + H+ (R00707, EC 1.2.1.88). Catalysed by RHH-type transcriptional regulator, proline utilization regulon repressor / proline dehydrogenase / delta 1-pyrroline-5-carboxylate dehydrogenase: OG774_27540.
* 2-Oxoglutarate <=> L-Glutamate. L-Glutamate + NAD+ + H2O <=> 2-Oxoglutarate + Ammonia + NADH + H+ (R00243, EC 1.4.1.2). Catalysed by glutamate dehydrogenase: OG774_00035.
* Glycine + 2-Oxoglutarate <=> Glyoxylate + L-Glutamate. Glycine + H2O + Oxygen <=> Glyoxylate + Ammonia + Hydrogen peroxide (R00366, EC 1.4.3.3). Catalysed by D-amino-acid oxidase: OG774_02315.
* (4R)-4-Hydroxy-2-oxoglutarate <=> L-erythro-4-Hydroxyglutamate. L-erythro-4-Hydroxyglutamate + 2-Oxoglutarate <=> (4R)-4-Hydroxy-2-oxoglutarate + L-Glutamate (R05052, EC 2.6.1.1). Catalysed by aspartate aminotransferase: OG774_24480.
* L-erythro-4-Hydroxyglutamate <=> L-1-Pyrroline-3-hydroxy-5-carboxylate. L-1-Pyrroline-3-hydroxy-5-carboxylate + NAD+ + 2 H2O <=> L-erythro-4-Hydroxyglutamate + NADH + H+ (R04444, EC 1.2.1.88). Catalysed by RHH-type transcriptional regulator, proline utilization regulon repressor / proline dehydrogenase / delta 1-pyrroline-5-carboxylate dehydrogenase: OG774_27540.
* L-erythro-4-Hydroxyglutamate <=> L-1-Pyrroline-3-hydroxy-5-carboxylate. L-1-Pyrroline-3-hydroxy-5-carboxylate + NADP+ + 2 H2O <=> L-erythro-4-Hydroxyglutamate + NADPH + H+ (R04445, EC 1.2.1.88). Catalysed by RHH-type transcriptional regulator, proline utilization regulon repressor / proline dehydrogenase / delta 1-pyrroline-5-carboxylate dehydrogenase: OG774_27540.
* L-erythro-4-Hydroxyglutamate <=> L-4-Hydroxyglutamate semialdehyde. L-erythro-4-Hydroxyglutamate + NADH + H+ <=> L-4-Hydroxyglutamate semialdehyde + NAD+ + H2O (R05051, EC 1.2.1.88). Catalysed by RHH-type transcriptional regulator, proline utilization regulon repressor / proline dehydrogenase / delta 1-pyrroline-5-carboxylate dehydrogenase: OG774_27540.
* Glyoxylate <=> Glycolate. Glycolate + Acceptor <=> Glyoxylate + Reduced acceptor (R00476, EC 1.1.99.14). Catalysed by glycolate dehydrogenase FAD-linked subunit: OG774_01155, OG774_10965, OG774_12390; glycolate dehydrogenase FAD-binding subunit: OG774_10970; glycolate dehydrogenase iron-sulfur subunit: OG774_10975.
* Glycine <=> L-Threonine. L-Threonine <=> Glycine + Acetaldehyde (R00751, EC 4.1.2.48). Catalysed by threonine aldolase: OG774_22170.
* Pyruvate <=> (S)-Lactate. (S)-Lactate + 2 Ferricytochrome c <=> Pyruvate + 2 Ferrocytochrome c + 2 H+ (R00196, EC 1.1.2.3). Catalysed by L-lactate dehydrogenase (cytochrome): OG774_19855.
* (S)-Lactate <=> Acetate. (S)-Lactate + Oxygen <=> Acetate + CO2 + H2O (R00319, EC 1.13.12.4). Catalysed by lactate 2-monooxygenase: OG774_07805.
* Acetate <=> Acetyl adenylate. ATP + Acetate <=> Diphosphate + Acetyl adenylate (R00316, EC 6.2.1.1). Catalysed by acetyl-CoA synthetase: OG774_00990, acs, OG774_27850, OG774_28790.
* Acetyl adenylate <=> Acetyl-CoA. Acetyl adenylate + CoA <=> AMP + Acetyl-CoA (R00236, EC 6.2.1.1). Catalysed by acetyl-CoA synthetase: OG774_00990, acs, OG774_27850, OG774_28790.
* Acetaldehyde <=> Acetate. Acetaldehyde + NAD+ + H2O <=> Acetate + NADH + H+ (R00710, EC 1.2.1.3). Catalysed by aldehyde dehydrogenase (NAD+): OG774_00100, OG774_13815.
* Acetaldehyde <=> Acetate. Acetaldehyde + NADP+ + H2O <=> Acetate + NADPH + H+ (R00711, EC 1.2.1.-). Catalysed by aldehyde dehydrogenase: OG774_16215.
* Acetyl phosphate <=> Acetate. Acetyl phosphate + H2O <=> Acetate + Orthophosphate (R00317, EC 3.6.1.7). Catalysed by acylphosphatase: OG774_08570.
* L-Cysteate <=> 3-Sulfopyruvate. L-Cysteate + 2-Oxoglutarate <=> 3-Sulfopyruvate + L-Glutamate (R02433, EC 2.6.1.1). Catalysed by aspartate aminotransferase: OG774_24480.
* D-Alanine <=> D-Alanyl-D-alanine. ATP + 2 D-Alanine <=> ADP + Orthophosphate + D-Alanyl-D-alanine (R01150, EC 6.3.2.4). Catalysed by D-alanine-D-alanine ligase: OG774_10995, OG774_14555.
